AGORA2 Helicobacter pylori B8: Inositol phosphate metabolism
Organism: Helicobacter pylori B8
3 reactions and 4 genes.
Reactions are grouped by the subsystem they have in other AGORA2 strains.

- ATP + 1D-myo-inositol 1,4,5-trisphosphate(6-) -> ADP + H+ + 1D-myo-inositol 1,3,4,5-tetrakisphosphate(8-) in the cytoplasm. Inositol-1, 4, 5-Trisphosphate 3-Kinase, encoded by WP_000833945.1 or HPB8_RS05845.
- H2O + myo-inositol hexakisphosphate(12-) <-> myo-inositol 1,3,4,5,6-pentakisphosphate(10-) + phosphate in the cytoplasm. myo-Inositol-hexakisphosphate 6-phosphohydrolase, encoded by HPB8_RS04050.
- ATP + 1-phosphatidyl-1D-myo-inositol 4-phosphate(3-) <-> ADP + H+ + phosphatidylinositol 4,5-bisphosphate in the cytoplasm. ATP:1-phosphatidyl-1D-myo-inositol-4-phosphate 5-phosphotransferase, encoded by WP_001164308.1.